One subsystem of Path2Models BMID000000141544, a genome-scale metabolic model of Enterobacter sp. (strain 638): 19 reactions and 14 genes.
The model assigns no subsystems; reactions are grouped by the KEGG pathway of their KEGG reaction, so a group may be only a fragment of its pathway. Arrows are two-way because the pipeline did not curate directions.

1. Acetyl-CoA:acetyl-CoA C-acetyltransferase, EC 2.3.1.16, 2.3.1.9
   CoA + acetoacetyl-CoA(4-) <-> 2 acetyl-CoA(4-)  (intracellular)
   Genes: Ent638_3299
   KEGG R00238

2. acetyl-CoA:propanoyl-CoA 2-C-acetyltransferase, EC 2.3.1.16, 2.3.1.9
   CoA + 2-methylacetoacetyl-CoA(4-) <-> acetyl-CoA(4-) + propionyl-CoA(4-)  (intracellular)
   Genes: Ent638_2882 or Ent638_3950
   KEGG R00927

3. (S)-3-hydroxy-3-methylglutaryl-CoA acetoacetate-lyase (acetyl-CoA-forming), EC 4.1.3.4
   acetoacetate + acetyl-CoA(4-) <-> (3S)-3-hydroxy-3-methylglutaryl-CoA(5-)  (intracellular)
   KEGG R01360

4. 3-Hydroxyisopentyl-CoA hydro-lyase, EC 4.2.1.17
   H2O + 3-methylbut-2-enoyl-CoA <-> 3-hydroxyisovaleryl-CoA  (intracellular)
   Genes: Ent638_2881 or Ent638_3949
   KEGG R04137

5. (2S,3S)-3-Hydroxy-2-methylbutanoyl-CoA hydro-liase, EC 4.2.1.17
   H2O + 2-methylbut-2-enoyl-CoA <-> (2S,3S)-3-hydroxy-2-methylbutanoyl-CoA(4-)  (intracellular)
   Genes: Ent638_2881 or Ent638_3949
   KEGG R04204

6. (2S,3S)-3-hydroxy-2-methylbutanoyl-CoA:NAD+ oxidoreductase, EC 1.1.1.178, 1.1.1.35
   H(+) + NADH(2-) + 2-methylacetoacetyl-CoA(4-) <-> (2S,3S)-3-hydroxy-2-methylbutanoyl-CoA(4-) + NAD(+)  (intracellular)
   Genes: Ent638_2881 or Ent638_3949
   KEGG R04203

7. enzyme N6-(dihydrolipoyl)lysine:NAD+ oxidoreductase, EC 1.8.1.4
   H(+) + NADH(2-) + Enzyme N6-(lipoyl)lysine <-> dihydrolipoylprotein + NAD(+)  (intracellular)
   Genes: Ent638_0662 or Ent638_1226 or Ent638_1227 or Ent638_0660 or Ent638_0661
   KEGG R07618

8. (S)-2-methylbutanoyl-CoA:enzyme N6-(dihydrolipoyl)lysine S-(2-methylbutanoyl)transferase, EC 2.3.1.168
   dihydrolipoylprotein + 2-methylbutanoyl-CoA <-> CoA + [Dihydrolipoyllysine-residue (2-methylpropanoyl)transferase] S-(2-methylbutanoyl)dihydrolipoyllysine  (intracellular)
   Genes: Ent638_0662
   KEGG R03174

9. R07604, EC 1.2.4.4
   H(+) + [Dihydrolipoyllysine-residue (2-methylpropanoyl)transferase] S-(2-methylbutanoyl)dihydrolipoyllysine + Thiamine diphosphate <-> 2-Methyl-1-hydroxybutyl-TPP + Enzyme N6-(lipoyl)lysine  (intracellular)
   Genes: Ent638_0662
   KEGG R07604

10. R07603, EC 1.2.4.4
   2 H(+) + (S)-3-methyl-2-oxovalerate + Thiamine diphosphate <-> CO(2) + 2-Methyl-1-hydroxybutyl-TPP  (intracellular)
   Genes: Ent638_0662
   KEGG R07603

11. 3-Hydroxy-2-methylpropanoate:NAD+ oxidoreductase, EC 1.1.1.31, 1.1.1.35
   3-hydroxy-2-isobutyrate + NAD(+) <-> H(+) + NADH(2-) + (S)-methylmalonate semialdehyde  (intracellular)
   Genes: Ent638_2881 or Ent638_3949
   KEGG R05066

12. L-3-amino-isobutanoate:2-oxoglutarate aminotransferase, EC 2.6.1.22
   2-oxoglutarate + (S)-3-aminoisobutyric acid zwitterion <-> L-glutamate + (S)-methylmalonate semialdehyde  (intracellular)
   KEGG R04188

13. L-Valine:2-oxoglutarate aminotransferase, EC 2.6.1.42, 2.6.1.6
   3-methyl-2-oxobutanoate + L-glutamate <-> L-valine zwitterion + 2-oxoglutarate  (intracellular)
   Genes: Ent638_4013 or Ent638_0149 or Ent638_2834 or MetaCyc_GJC8_765_MONOMER
   KEGG R01214

14. L-Isoleucine:2-oxoglutarate aminotransferase, EC 2.6.1.42, 2.6.1.67
   2-oxoglutarate + L-isoleucine zwitterion <-> (S)-3-methyl-2-oxovalerate + L-glutamate  (intracellular)
   Genes: Ent638_4013 or MetaCyc_GJC8_765_MONOMER
   KEGG R02199

15. L-Isoleucine:oxygen oxidoreductase (deaminating), EC 1.4.3.2
   H2O + L-isoleucine zwitterion + dioxygen <-> NH4(+) + hydrogen peroxide + (S)-3-methyl-2-oxovalerate  (intracellular)
   Genes: Ent638_4013
   KEGG R02197

16. L-leucine:NAD+ oxidoreductase (deaminating), EC 1.4.1.9
   H(+) + NADH(2-) + NH4(+) + 4-methyl-2-oxopentanoate <-> L-leucine zwitterion + H2O + NAD(+)  (intracellular)
   Genes: Ent638_4013
   KEGG R01088

17. L-Leucine:2-oxoglutarate aminotransferase, EC 2.6.1.42, 2.6.1.6, 2.6.1.67
   4-methyl-2-oxopentanoate + L-glutamate <-> L-leucine zwitterion + 2-oxoglutarate  (intracellular)
   Genes: Ent638_4013 or MetaCyc_GJC8_765_MONOMER
   KEGG R01090

18. L-Valine:NAD+ oxidoreductase(deaminating), EC 1.4.1.23, 1.4.1.9
   H(+) + NADH(2-) + NH4(+) + 3-methyl-2-oxobutanoate <-> L-valine zwitterion + H2O + NAD(+)  (intracellular)
   Genes: Ent638_0149 or Ent638_2834 or Ent638_4013
   KEGG R01434

19. (S)-3-Hydroxyisobutyryl-CoA hydro-lyase, EC 4.2.1.17
   H2O + methacrylyl-CoA <-> (S)-3-hydroxyisobutyryl-CoA  (intracellular)
   Genes: Ent638_2881 or Ent638_3949
   KEGG R04224

Subsystem: Valine, leucine and isoleucine degradation